Transport, Outer Membrane in Escherichia coli O157 (genome 1045010.15)
Subsystem of BiGGr 1045010_15, a genome-scale metabolic model of Escherichia coli O157 (genome 1045010.15). It holds 39 reactions and 21 genes.
The model file names no subsystems; reactions are grouped by the subsystem or pathway that their identifiers have in BiGG, VMH, KEGG or MetaCyc, so a group may be only a fragment of its pathway.

1. Guanine transport via diffusion (extracellular to periplasm) (GUAtex)
   guanine [extracellular space] <=> guanine [periplasm]
   Genes: PEGABIJF_04346

2. inosine transport via diffusion (extracellular to periplasm) (INStex)
   inosine [extracellular space] <=> inosine [periplasm]
   Genes: PEGABIJF_04346

3. maltoseMaltotriose transport via diffusion (extracellular to periplasm) irreversible (MALTtexi)
   maltose [extracellular space] => maltose [periplasm]
   Genes: PEGABIJF_05096

4. deoxyuridine transport via diffusion (extracellular to periplasm) (DURItex)
   2'-deoxyuridine [extracellular space] <=> 2'-deoxyuridine [periplasm]
   Genes: PEGABIJF_04346

5. aerobactin secretion (to extracellular) (ARBTNtex)
   aerobactinate(3-) [periplasm] + hydron [periplasm] => aerobactinate(3-) [extracellular space] + hydron [cytosol]

6. uridine transport via diffusion (extracellular to periplasm) (URItex)
   uridine [extracellular space] <=> uridine [periplasm]
   Genes: PEGABIJF_04346

7. protoheme transport irreversible out via diffusion (periplasm to extracellular) (PHEMEtiex)
   ferroheme b(2-) [periplasm] => ferroheme b(2-) [extracellular space]

8. Fatty acid (dodecanoate) transport via facilitated irreversible diffusion (extracellular to periplasm) (DDCAtexi)
   dodecanoate [extracellular space] => dodecanoate [periplasm]
   Genes: PEGABIJF_01600

9. Tetradecanoate transport via facilitated irreversible diffusion (extracellular to periplasm) (TTDCAtexi)
   tetradecanoate [extracellular space] => tetradecanoate [periplasm]
   Genes: PEGABIJF_01600

10. Hexadecanoate transport via facilitated irreversible diffusion (extracellular to periplasm) (HDCAtexi)
   hexadecanoate [extracellular space] => hexadecanoate [periplasm]
   Genes: PEGABIJF_01600

11. Octadecanoate transport via facilitated irreversible diffusion (extracellular to periplasm) (OCDCAtexi)
   octadecanoate [extracellular space] => octadecanoate [periplasm]
   Genes: PEGABIJF_01600

12. Octadecenoate (n-C18:1) transport via facilitated irreversible diffusion (extracellular to periplasm) (OCDCEAtexi)
   oleate [extracellular space] => oleate [periplasm]
   Genes: PEGABIJF_01600

13. adenosine transport via diffusion (extracellular to periplasm) (ADNtex)
   adenosine [extracellular space] <=> adenosine [periplasm]
   Genes: PEGABIJF_04346

14. deoxyadenosine transport via diffusion (extracellular to periplasm) (DADNtex)
   2'-deoxyadenosine [extracellular space] <=> 2'-deoxyadenosine [periplasm]
   Genes: PEGABIJF_04346

15. deoxycytidine transport via diffusion (extracellular to periplasm) (DCYTtex)
   2'-deoxycytidine [extracellular space] <=> 2'-deoxycytidine [periplasm]
   Genes: PEGABIJF_04346

16. N-acetylneuraminate transport via diffusion (extracellular to periplasm) (ACNAMtex)
   N-acetyl-beta-neuraminate [extracellular space] <=> N-acetyl-beta-neuraminate [periplasm]
   Genes: PEGABIJF_04823 or PEGABIJF_03739 or PEGABIJF_01723

17. copper transport out via proton antiport (CUt3)
   copper(1+) [cytosol] + hydron [extracellular space] => copper(1+) [extracellular space] + hydron [cytosol]
   Genes: PEGABIJF_04200 and PEGABIJF_04198 and PEGABIJF_04199 and PEGABIJF_04197

18. Tetradecenoate transport via facilitated irreversible diffusion (extracellular to periplasm) (TTDCEAtexi)
   myristoleate [extracellular space] => myristoleate [periplasm]
   Genes: PEGABIJF_01600

19. Hexadecenoate transport via facilitated irreversible diffusion (extracellular to periplasm) (HDCEAtexi)
   palmitoleate [extracellular space] => palmitoleate [periplasm]
   Genes: PEGABIJF_01600

20. myo-inositol phosphate transport via diffusion (extracellular to periplasm) (MINOHPtexi)
   myo-inositol hexakisphosphate(12-) [extracellular space] => myo-inositol hexakisphosphate(12-) [periplasm]

21. Chloramphenicol transport via TolC system (CMtpp)
   chloramphenicol [periplasm] + hydron [periplasm] => chloramphenicol [extracellular space] + hydron [cytosol]
   Genes: (PEGABIJF_04294 and PEGABIJF_00822 and PEGABIJF_01419) or (PEGABIJF_04294 and PEGABIJF_00822 and PEGABIJF_04295)

22. Minocycline transport via TolC system (MINCYCtpp)
   hydron [periplasm] + minocycline zwitterion [periplasm] => hydron [cytosol] + minocycline zwitterion [extracellular space]
   Genes: (PEGABIJF_04294 and PEGABIJF_00822 and PEGABIJF_01419) or (PEGABIJF_04294 and PEGABIJF_00822 and PEGABIJF_04295)

23. Doxorubicin transport via TolC system (DOXRBCNtpp)
   doxorubicin [periplasm] + hydron [periplasm] => doxorubicin [extracellular space] + hydron [cytosol]
   Genes: (PEGABIJF_04294 and PEGABIJF_00822 and PEGABIJF_04295) or (PEGABIJF_04294 and PEGABIJF_00822 and PEGABIJF_01419)

24. Tetracycline transport via TolC system (TTRCYCtpp)
   hydron [periplasm] + tetracycline zwitterion [periplasm] => hydron [cytosol] + tetracycline zwitterion [extracellular space]
   Genes: (PEGABIJF_04294 and PEGABIJF_00822 and PEGABIJF_01419) or (PEGABIJF_04294 and PEGABIJF_00822 and PEGABIJF_04295)

25. Methane Transport(extracellular via diffusion) (CH4tex)
   methane [extracellular space] <=> methane [periplasm]

26. 2,3-dihydroxypropane 1-sulfonate transport via diffusion (DHPStex)
   3-sulfopropanediol(1-) [extracellular space] <=> 3-sulfopropanediol(1-) [periplasm]
   Genes: PEGABIJF_05279

27. 2-Deoxy-D-glucose transport via diffusion (extracellular) (2DGLCtex)
   2-deoxy-D-glucopyranose [extracellular space] <=> 2-deoxy-D-glucopyranose [periplasm]
   Genes: PEGABIJF_02955 or PEGABIJF_04464 or PEGABIJF_01723 or PEGABIJF_03739

28. sulphoquinovose transport via diffusion (SQtex)
   6-sulfo-alpha-D-quinovose(1-) [extracellular space] <=> 6-sulfo-alpha-D-quinovose(1-) [periplasm]
   Genes: PEGABIJF_05279

29. Cob(1)alamin transport via ton system (extermal) (CBL1tonex)
   cob(I)alamin(1-) [extracellular space] + hydron [periplasm] => cob(I)alamin(1-) [periplasm] + hydron [cytosol]
   Genes: PEGABIJF_03119 and PEGABIJF_00854 and PEGABIJF_00853 and PEGABIJF_05175

30. Cobinamide transport via ton system (extermal) (CBItonex)
   cobinamide [extracellular space] + hydron [periplasm] => cobinamide [periplasm] + hydron [cytosol]
   Genes: PEGABIJF_03119 and PEGABIJF_00854 and PEGABIJF_00853 and PEGABIJF_05175

31. Ai2 transport, outer membrane (AI2tex)
   (2R,4S)-2-methyltetrahydrofuran-2,3,3,4-tetrol [extracellular space] <=> (2R,4S)-2-methyltetrahydrofuran-2,3,3,4-tetrol [periplasm]
   Genes: PEGABIJF_01723 or PEGABIJF_03739 or PEGABIJF_04464 or PEGABIJF_02955

32. cesium transport via diffusion (CS1tex)
   caesium(1+) [extracellular space] <=> caesium(1+) [periplasm]
   Genes: PEGABIJF_03739 or PEGABIJF_01723 or PEGABIJF_04464 or PEGABIJF_02955

33. Adenosylcobalimin transport via ton system (extermal) (ADOCBLtonex)
   cobamamide [extracellular space] + hydron [periplasm] => cobamamide [periplasm] + hydron [cytosol]
   Genes: PEGABIJF_03119 and PEGABIJF_00854 and PEGABIJF_00853 and PEGABIJF_05175

34. methylphosphonic acid transport via diffusion (extracellular to periplasm) (MEPNtex)
   methylphosphonate(1-) [extracellular space] <=> methylphosphonate(1-) [periplasm]
   Genes: PEGABIJF_03739 or PEGABIJF_04464 or PEGABIJF_01723 or PEGABIJF_02955

35. p-aminobenzoyl glutamate transport via diffusion (extracellular to periplasm) (4ABZGLUtex)
   N-(4-aminobenzoyl)-L-glutamate [extracellular space] <=> N-(4-aminobenzoyl)-L-glutamate [periplasm]
   Genes: PEGABIJF_04464 or PEGABIJF_02955 or PEGABIJF_01723 or PEGABIJF_03739

36. Novobiocin transport via TolC system (NOVBCNtpp)
   hydron [periplasm] + novobiocin [periplasm] => hydron [cytosol] + novobiocin [extracellular space]
   Genes: (PEGABIJF_04294 and PEGABIJF_00822 and PEGABIJF_01419) or (PEGABIJF_04294 and PEGABIJF_00822 and PEGABIJF_04295)

37. Novobiocin transport via diffusion (extracellular to periplasm) (NOVBCNtex)
   novobiocin [extracellular space] <=> novobiocin [periplasm]
   Genes: none (spontaneous)

38. Rifampin transport via TolC system (RFAMPtpp)
   hydron [periplasm] + rifampicin [periplasm] => hydron [cytosol] + rifampicin [extracellular space]
   Genes: (PEGABIJF_04294 and PEGABIJF_00822 and PEGABIJF_04295) or (PEGABIJF_04294 and PEGABIJF_00822 and PEGABIJF_01419)

39. Rifampin transport via diffusion (extracellular to periplasm) (RFAMPtex)
   rifampicin [extracellular space] <=> rifampicin [periplasm]
   Genes: none (spontaneous)